Model Exported from COBRA Toolbox (emilpaulitz/PCM): starch synthesis
Organism: an organism or community that the file does not name
5 reactions and 8 genes.

reaction | equation | compartment | EC | gene rule | PMID
PGM_h: Phosphoglucomutase | beta-D-glucose 6-phosphate <=> Glucose 1-phosphate | chloroplast | 5.4.2.2 | ATZin9_5G50290 | -
AGPase_h: G1P adenylyltransferase | Adenosine 5-triphosphate + H+, proton + Glucose 1-phosphate => Diphosphate, Pyrophosphate + ADP-Glucose | chloroplast | 2.7.7.27 | (At1g27680 and ATZin9_1G14470) or (At1g27680 and ATZin9_5G46980) or (ATZin9_1G14470 and ATZin9_2G22660) or (ATZin9_1G14470 and ATZin9_5G26770) or (ATZin9_2G22660 and ATZin9_5G46980) or (ATZin9_5G26770 and ATZin9_5G46980) | -
StS_h1: starch synthase | H2O, water + ADP-Glucose => Adenosine 5-diphosphate + H+, proton + Starch, X+1 glucose units | chloroplast | 2.4.1.21 | ATZin9_3G10220 or ATZin9_5G30940 | -
StS_h2: starch synthase | ADP-Glucose + Starch, X+1 glucose units => Adenosine 5-diphosphate + H+, proton + Starch, X+2 glucose units | chloroplast | 2.4.1.21 | ATZin9_3G10220 or ATZin9_5G30940 | -
StS_h3: starch synthase | ADP-Glucose + Starch, X+2 glucose units => Adenosine 5-diphosphate + H+, proton + Starch, X+3 glucose units | chloroplast | 2.4.1.21 | ATZin9_3G10220 or ATZin9_5G30940 | -

Genes: ATZin9_5G50290, At1g27680, ATZin9_1G14470, ATZin9_5G46980, ATZin9_2G22660, ATZin9_5G26770, ATZin9_3G10220, ATZin9_5G30940